Lysine degradation - Neisseria meningitidis MC58 (serogroup B)
KEGG pathway nme00310
Organism: Neisseria meningitidis MC58 (serogroup B) (Prokaryotes > Bacteria > Betaproteobacteria > Neisseria)
The steps and any description are KEGG's general ones. This genome's genes are matched to them by orthology.
Class: Metabolism > Amino acid metabolism

Reactions:
  5-Oxopentanoate <=> Glutarate. 5-Oxopentanoate + NAD+ + H2O <=> Glutarate + NADH + H+ (R02401, EC 1.2.1.20). Catalysed by succinate-semialdehyde dehydrogenase / glutarate-semialdehyde dehydrogenase: gabD (NMB1488).
  [Dihydrolipoyllysine-residue succinyltransferase] S-glutaryldihydrolipoyllysine => Glutaryl-CoA. Glutaryl-CoA + Enzyme N6-(dihydrolipoyl)lysine <=> CoA + [Dihydrolipoyllysine-residue succinyltransferase] S-glutaryldihydrolipoyllysine (R02571, EC 2.3.1.61). Catalysed by 2-oxoglutarate dehydrogenase E2 component (dihydrolipoamide succinyltransferase): sucB (NMB0956).
  Enzyme N6-(dihydrolipoyl)lysine => Enzyme N6-(lipoyl)lysine. Enzyme N6-(dihydrolipoyl)lysine + NAD+ <=> Enzyme N6-(lipoyl)lysine + NADH + H+ (R07618, EC 1.8.1.4). Catalysed by dihydrolipoyl dehydrogenase: NMB0947, lpdA1 (NMB0957), lpdA2 (NMB1344).
